BR_RA (itsamit/BovineGut): Glyoxylate and dicarboxylate metabolism
Organism: an organism or community that the file does not name
10 reactions and 14 genes.
The model file names no subsystems; reactions are grouped by the subsystem or pathway that their identifiers have in BiGG, VMH, KEGG or MetaCyc, so a group may be only a fragment of its pathway.

1. 2-Phosphoglycolate phosphohydrolase (rxn00980_c0br), EC 3.1.3.18
   2-Phosphoglycolate + H2O → Glycolate + Phosphate  (c0br)
   Genes: fig|6666666.1104739.peg.406

2. 1 2 Ethanediol NAD plus oxidoreductase (rxn01305_c0br), EC 1.1.1.77
   1,2-Ethanediol + NAD ⇌ NADH + H+ + Glycolaldehyde  (c0br)
   Genes: fig|6666666.1104739.peg.872

3. hydroxypyruvate carboxy lyase glycolaldehyde forming (rxn01014_c0br), EC 4.1.1.40
   H+ + Hydroxypyruvate ⇌ CO2 + Glycolaldehyde  (c0br)
   Genes: fig|6666666.1104739.peg.371 or fig|6666666.1104739.peg.206

4. R tartrate hydro lyase oxaloacetate forming (rxn00245_c0ra), EC 4.2.1.32
   Tartrate → H2O + Oxaloacetate  (c0ra)
   Genes: fig|6666666.1104744.peg.3308 or fig|6666666.1104744.peg.373

5. rxn03440 (rxn03440_c0ra), EC 4.2.1.148
   L-erythro-3-Methylmalyl-CoA ⇌ Mesaconyl-CoA + H2O  (c0ra)
   Genes: fig|6666666.1104744.peg.2088

6. Oxalate:CoA ligase (AMP-forming) (rxn01135_c0ra), EC 6.2.1.8
   Oxalate + ATP + CoA ⇌ Oxalyl-CoA + PPi + AMP  (c0ra)
   Genes: fig|6666666.1104744.peg.3463

7. glycine synthase (rxn00908_c0ra), EC 1.4.4.2, 1.8.1.4, 2.1.2.10
   NAD + Glycine + Tetrahydrofolate ⇌ NADH + CO2 + NH3 + 5-10-Methylenetetrahydrofolate  (c0ra)
   Genes: fig|6666666.1104744.peg.285

8. 4 hydroxy 2 oxoglutarate glyoxylate lyase pyruvate forming (rxn00328_c0ra), EC 4.1.3.16, 4.1.3.42
   4-Hydroxy-2-oxoglutarate ⇌ Glyoxalate + Pyruvate  (c0ra)
   Genes: ((fig|6666666.1104744.peg.2355 or fig|6666666.1104744.peg.206) and (fig|6666666.1104744.peg.2355 or fig|6666666.1104744.peg.206)) or fig|6666666.1104744.peg.2355 or fig|6666666.1104744.peg.206

9. 2-Phosphoglycolate phosphohydrolase (rxn00980_c0ra), EC 3.1.3.18
   2-Phosphoglycolate + H2O → Glycolate + Phosphate  (c0ra)
   Genes: fig|6666666.1104744.peg.1403 or fig|6666666.1104744.peg.277

10. hydroxypyruvate carboxy lyase glycolaldehyde forming (rxn01014_c0ra), EC 4.1.1.40
   Hydroxypyruvate + H+ ⇌ Glycolaldehyde + CO2  (c0ra)
   Genes: fig|6666666.1104744.peg.520

Genes: fig|6666666.1104739.peg.406, fig|6666666.1104739.peg.872, fig|6666666.1104739.peg.371, fig|6666666.1104739.peg.206, fig|6666666.1104744.peg.3308, fig|6666666.1104744.peg.373, fig|6666666.1104744.peg.2088, fig|6666666.1104744.peg.3463, fig|6666666.1104744.peg.285, fig|6666666.1104744.peg.2355, fig|6666666.1104744.peg.206, fig|6666666.1104744.peg.1403, fig|6666666.1104744.peg.277, fig|6666666.1104744.peg.520